RNA polymerase - Neisseria mucosa ATCC 19696
KEGG pathway nmj03020
Organism: Neisseria mucosa ATCC 19696 (Prokaryotes > Bacteria > Betaproteobacteria > Neisseria)
Derived from the reference map by orthology, which does not show that the pathway is active here.
Class: Genetic Information Processing > Transcription

Genes:
- rpoB (NM96_12290): DNA-directed RNA polymerase subunit beta [K03043; EC 2.7.7.6]
- rpoC (NM96_12300): DNA-directed RNA polymerase subunit beta' [K03046; EC 2.7.7.6]
- NM96_10215: DNA-directed RNA polymerase subunit alpha [K03040; EC 2.7.7.6]
- NM96_01865: DNA-directed RNA polymerase subunit omega [K03060; EC 2.7.7.6]
